Inositol phosphate metabolism in Pseudomonas putida KT2440
Subsystem of RA6 (SystemsBioinformatics/pub-data), a genome-scale metabolic model of Pseudomonas putida KT2440. It holds 3 reactions and 3 genes.

1. 1D-myo-inositol 1-phosphate phosphohydrolase, EC 3.1.3.25
   H2O + Inositol 1-phosphate → Orthophosphate + myo-Inositol  (system)
   Genes: PP_0838 or PP_3157

2. 1D-myo-inositol 4-phosphate phosphohydrolase, EC 3.1.3.25
   H2O + myo-Inositol 4-phosphate ⇌ Orthophosphate + myo-Inositol  (system)
   Genes: PP_0838 or PP_3157

3. 1D-chiro-inositol:NAD+ oxidoreductase, EC 1.1.1.369
   NAD+ + 1D-chiro-Inositol ⇌ NADH + H+ + 1-Keto-D-chiro-inositol  (system)
   Genes: PP_2602

Genes: PP_0838, PP_3157, PP_2602